One subsystem of EL (cumbof/muODE), a genome-scale metabolic model of an organism or community that the file does not name: 27 reactions and 5 genes.

- Pyruvate + H+ + TPP -> CO2 + 2-Hydroxyethyl-ThPP in the cytosol. pyruvate:thiamin diphosphate acetaldehydetransferase (decarboxylating) (EC 2.2.1.6), encoded by CP001726_1_1873.
- NAD + Ethanol <-> H+ + NADH + Acetaldehyde in the cytosol. Ethanol:NAD+ oxidoreductase (EC 1.1.1.1), encoded by CP001726_1_2472.
- NAD + D-erythro-3-Methylmalate -> CO2 + NADH + 2-Oxobutyrate in the cytosol. (2R,3S)-3-methylmalate:NAD+ oxidoreductase (EC 1.1.1.85), encoded by CP001726_1_586.
- NAD + Glycerol <-> H+ + NADH + D-Glyceraldehyde in the cytosol. Glycerol:NAD+ oxidoreductase (EC 1.1.1.21), encoded by CP001726_1_1695 or CP001726_1_2472.
- NAD + Retinol <-> H+ + NADH + Retinal in the cytosol. Retinol:NAD+ oxidoreductase (EC 1.1.1.1), encoded by CP001726_1_2472.
- NADH + Mevaldate -> NAD + Mevalonic acid in the cytosol. (R)-Mevalonate:NAD+ oxidoreductase (EC 1.1.1.1), encoded by CP001726_1_2472.
- H+ + NADH + Propanal <-> NAD + Optal in the cytosol. Propane-1,3-diol:NAD+ 1-oxidoreductase (EC 1.1.1.202), encoded by CP001726_1_2472.
- NAD + 2-phenylethanol <-> H+ + NADH + alpha-Tolualdehyde in the cytosol. Phenylethylalcohol:NAD+ oxidoreductase (EC 1.1.1.1), encoded by CP001726_1_2472.
- H+ + NADH + Butanal <-> NAD + n-Butanol in the cytosol. rxn02527 (EC 1.1.1.-), encoded by CP001726_1_2906.
- H+ + 3MOP -> CO2 + 2-Methylbutanal in the cytosol. (3S)-3-Methyl-2-oxopentanoate carboxy-lyase (EC 4.1.1.72), no gene assigned.
- NAD + Tyrosol <-> H+ + NADH + 4-Hydroxyphenylacetaldehyde in the cytosol. 4-Hydroxyphenylethanol:NAD+ oxidoreductase (EC 1.1.1.1), encoded by CP001726_1_2472.
- NAD + 3-Isopropylmalate <-> H+ + NADH + 2-isopropyl-3-oxosuccinate in the cytosol. 3-Isopropylmalate:NAD+ oxidoreductase (EC 1.1.1.85), encoded by CP001726_1_586.
- NAD + 5beta-Cholestane-3alpha,7alpha,26-triol <-> H+ + NADH + 3alpha,7alpha-Dihydroxy-5beta-cholestan-26-al in the cytosol. rxn03282 (EC 1.1.1.1), encoded by CP001726_1_2472.
- NAD + 3,4-Dihydroxyphenylethyleneglycol <-> H+ + NADH + 3,4-Dihydroxymandelaldehyde in the cytosol. 3,4-Dihydroxyphenylethyleneglycol:NAD+ oxidoreductase (EC 1.1.1.1), encoded by CP001726_1_2472.
- NAD + Isoamyl alcohol <-> H+ + NADH + 3-Methylbutanal in the cytosol. 3-Methylbutanol:NAD(P) oxidoreductase (EC 1.1.1.1), encoded by CP001726_1_2472.
- NAD + 1-Naphthalenemethanol <-> H+ + NADH + 1-Naphthaldehyde in the cytosol. 1-hydroxymethylnaphthalene:NAD+ oxidoreductase (EC 1.1.1.1), encoded by CP001726_1_2472.
- NAD + (2-Naphthyl)methanol <-> H+ + NADH + 2-Naphthaldehyde in the cytosol. (2-naphthyl)methanol:NAD+ oxidoreductase (EC 1.1.1.1), encoded by CP001726_1_2472.
- H+ + NADH + Chloral hydrate -> H2O + NAD + Trichloroethanol in the cytosol. Trichloroethanol:NAD+ oxidoreductase (EC 1.1.1.1), encoded by CP001726_1_2472.
- NAD + 3-Isopropylmalate -> CO2 + NADH + 4MOP in the cytosol. 3-isopropylmalate dehydrogenase (EC 1.1.1.85), encoded by CP001726_1_586.
- H+ + 4MOP -> CO2 + 3-Methylbutanal in the cytosol. 4-Methyl-2-oxopentanoate decarboxylase (EC 4.1.1.72), no gene assigned.
- H+ + NADH + Aldophosphamide <-> NAD + Alcophosphamide in the cytosol. alcophosphamide:NAD+ oxidoreductase (EC 1.1.1.1), encoded by CP001726_1_2472.
- NAD + 2-Phenyl-1,3-propanediol monocarbamate <-> H+ + NADH + 3-Carbamoyl-2-phenylpropionaldehyde in the cytosol. 2-phenyl-1,3-propanediol monocarbamate:NAD+ oxidoreductase (EC 1.1.1.1), encoded by CP001726_1_2472.
- NAD + 4-Hydroxy-5-phenyltetrahydro-1,3-oxazin-2-one <-> H+ + NADH + 5-Phenyl-1,3-oxazinane-2,4-dione in the cytosol. 4-hydroxy-5-phenyltetrahydro-1,3-oxazin-2-one:NAD+ oxidoreductase (EC 1.1.1.1), encoded by CP001726_1_2472.
- CO2 + 2-methylpropanal -> H+ + 3-Methyl-2-oxobutanoate in the cytosol. 3-Methyl-2-oxobutanoate decarboxylase (EC 4.1.1.72), no gene assigned.
- H+ + NADH + 2-methylpropanal -> NAD + Isobutyl alcohol in the cytosol. aldehyde dehydrogenase (isobutyl alcohol, NAD) (EC 1.1.1.1), encoded by CP001726_1_2472.
- NAD + trans-3-Chloro-2-propene-1-ol <-> H+ + NADH + 3-Chloroallyl aldehyde in the cytosol. trans-3-Chloro-2-propene-1-ol:NAD+ oxidoreductase (EC 1.1.1.1), encoded by CP001726_1_2472.
- NAD + cis-3-Chloro-2-propene-1-ol <-> H+ + NADH + cis-3-Chloroallyl aldehyde in the cytosol. cis-3-Chloro-2-propene-1-ol:NAD+ oxidoreductase (EC 1.1.1.1), encoded by CP001726_1_2472.

Genes: CP001726_1_1873, CP001726_1_2472, CP001726_1_586, CP001726_1_1695, CP001726_1_2906

Subsystem: butanol and isobutanol biosynthesis (engineered)